One subsystem of Dyadobacter_sp_SG02 (AuReMe/HoloInteract), a genome-scale metabolic model of Dyadobacter sp. SG02: 6 reactions and 7 genes.

- UDP-N-acetyl-α-D-glucosamine + a (3R)-3-hydroxyacyl-[acyl-carrier protein] -> UDP-3-O-[(3R)-3-hydroxyacyl]-N-acetyl-α-D-glucosamine + a soluble [acyl-carrier protein] in the cytosol. acyl-ACP--UDP-N-acetylglucosamine O-acyltransferase, encoded by BMW93_RS08465.
- UDP-3-O-[(3R)-3-hydroxyacyl]-N-acetyl-α-D-glucosamine + H2O -> UDP-3-O-[(3R)-3-hydroxyacyl]-α-D-glucosamine + acetate in the cytosol. UDP-3-O-[3-hydroxymyristoyl] N-acetylglucosamine deacetylase, encoded by BMW93_RS08460.
- a (3R)-3-hydroxyacyl-[acyl-carrier protein] + UDP-3-O-[(3R)-3-hydroxyacyl]-α-D-glucosamine -> UDP-2-N,3-O-bis[(3R)-3-hydroxyacyl]-α-D-glucosamine + a soluble [acyl-carrier protein] + H+ in the cytosol. UDP-3-O-(3-hydroxymyristoyl)glucosamine N-acyltransferase, encoded by BMW93_RS08455.
- UDP-2-N,3-O-bis[(3R)-3-hydroxyacyl]-α-D-glucosamine + H2O -> a lipid X + UMP + 2 H+ in the cytosol. UDP-2,3-diacylglucosamine diphosphatase, encoded by (BMW93_RS29780) or (BMW93_RS08585).
- a lipid X + UDP-2-N,3-O-bis[(3R)-3-hydroxyacyl]-α-D-glucosamine -> a lipid A disaccharide + UDP + H+ in the cytosol. lipid-A-disaccharide synthase, encoded by BMW93_RS16105.
- a lipid A disaccharide + ATP -> a lipid IVA + ADP + H+ in the cytosol. tetraacyldisaccharide 4'-kinase, encoded by BMW93_RS17135.

Genes: BMW93_RS08465, BMW93_RS08460, BMW93_RS08455, BMW93_RS29780, BMW93_RS08585, BMW93_RS16105, BMW93_RS17135

Subsystem: lipid IVA biosynthesis (generic)